Cardiolipin Biosynthesis CL(i-14:0/i-16:0/a-13:0/i-12:0)[rac] (SMP0447209)

Organism: Homo sapiens
Category: Metabolite Pathway / Metabolic

Description
Cardiolipin (CL) is an important component of the inner mitochondrial membrane where it constitutes about 20% of the total lipid composition. It is essential for the optimal function of numerous enzymes that are involved in mitochondrial energy metabolism (Wikipedia). Cardiolipin biosynthesis occurs mainly in the mitochondria, but there also exists an alternative synthesis route for CDP-diacylglycerol that takes place in the endoplasmic reticulum. This second route may supplement this pathway. All membrane-localized enzymes are coloured dark green in the image. First, dihydroxyacetone phosphate (or glycerone phosphate) from glycolysis is used by the cytosolic enzyme glycerol-3-phosphate dehydrogenase [NAD(+)] to synthesize sn-glycerol 3-phosphate. Second, the mitochondrial outer membrane enzyme glycerol-3-phosphate acyltransferase esterifies an acyl-group to the sn-1 position of sn-glycerol 3-phosphate to form 1-acyl-sn-glycerol 3-phosphate (lysophosphatidic acid or LPA). Third, the enzyme 1-acyl-sn-glycerol-3-phosphate acyltransferase converts LPA into phosphatidic acid (PA or 1,2-diacyl-sn-glycerol 3-phosphate) by esterifying an acyl-group to the sn-2 position of the glycerol backbone. PA is then transferred to the inner mitochondrial membrane to continue cardiolipin synthesis. Fourth, magnesium-dependent phosphatidate cytidylyltransferase catalyzes the conversion of PA into CDP-diacylglycerol. Fifth, CDP-diacylglycerol--glycerol-3-phosphate 3-phosphatidyltransferase synthesizes phosphatidylglycerophosphate (PGP). Sixth, phosphatidylglycerophosphatase and protein-tyrosine phosphatase dephosphorylates PGP to form phosphatidylglycerol (PG). Last, cardiolipin synthase catalyzes the synthesis of cardiolipin by transferring a phosphatidyl group from a second CDP-diacylglycerol to PG. It requires a divalent metal cation cofactor.

References
PMID 16678169, PMID 21173190, PMID 22409430, PMID 16460752, PMID 24549054, PMID 7772607, PMID 14702039, PMID 17974005